One subsystem of filtered-Reactions.tbl (DriesClose/Validation-PaRMMoSaHN), a genome-scale metabolic model of an organism or community that the file does not name: 14 reactions and 2 genes.

- Citrate <=> Isocitrate in the cytosol. citrate hydroxymutase (EC 4.2.1.3, 4.2.1.4), encoded by MAHDIM_03775.
- NADP + Isocitrate => CO2 + 2-Oxoglutarate + NADPH in the cytosol. Isocitrate:NADP+ oxidoreductase (decarboxylating) (EC 1.1.1.42), encoded by MAHDIM_03780.
- NADP + Isocitrate <=> H+ + NADPH + Oxalosuccinate in the cytosol. Isocitrate:NADP+ oxidoreductase (decarboxylating) (EC 1.1.1.42), encoded by MAHDIM_03780.
- H+ + Oxalosuccinate => CO2 + 2-Oxoglutarate in the cytosol. oxalosuccinate carboxy-lyase (2-oxoglutarate-forming) (EC 1.1.1.42), encoded by MAHDIM_03780.
- NADP + D-threo-Isocitric acid <=> H+ + NADPH + Oxalosuccinate in the cytosol. Isocitrate:NADP+ oxidoreductase (EC 1.1.1.42), encoded by MAHDIM_03780.
- NADP + D-erythro-Isocitric acid <=> H+ + NADPH + Oxalosuccinate in the cytosol. Isocitrate:NADP+ oxidoreductase (EC 1.1.1.42), encoded by MAHDIM_03780.
- Isocitrate <=> H2O + cis-Aconitate in the cytosol. isocitrate hydro-lyase (cis-aconitate-forming) (EC 4.2.1.3, 4.2.1.4), encoded by MAHDIM_03775.
- Citrate <=> H2O + cis-Aconitate in the cytosol. citrate hydro-lyase (cis-aconitate-forming) (EC 4.2.1.3, 4.2.1.4), encoded by MAHDIM_03775.
- D-threo-Isocitric acid <=> H2O + cis-Aconitate in the cytosol. isocitrate hydro-lyase (cis-aconitate-forming) (EC 4.2.1.3, 4.2.1.4), encoded by MAHDIM_03775.
- D-erythro-Isocitric acid <=> H2O + cis-Aconitate in the cytosol. isocitrate hydro-lyase (cis-aconitate-forming) (EC 4.2.1.3, 4.2.1.4), encoded by MAHDIM_03775.
- Citrate <=> D-threo-Isocitric acid in the cytosol. citrate hydroxymutase (EC 4.2.1.3, 4.2.1.4), encoded by MAHDIM_03775.
- NADP + D-threo-Isocitric acid => CO2 + 2-Oxoglutarate + NADPH in the cytosol. Isocitrate:NADP+ oxidoreductase (decarboxylating) (EC 1.1.1.42), encoded by MAHDIM_03780.
- Citrate <=> D-erythro-Isocitric acid in the cytosol. citrate hydroxymutase (EC 4.2.1.3, 4.2.1.4), encoded by MAHDIM_03775.
- NADP + D-erythro-Isocitric acid => CO2 + 2-Oxoglutarate + NADPH in the cytosol. Isocitrate:NADP+ oxidoreductase (decarboxylating) (EC 1.1.1.42), encoded by MAHDIM_03780.

Genes: MAHDIM_03780, MAHDIM_03775

Subsystem: TCA cycle V (2-oxoglutarate synthase)